29522.32 (emmamglass/ProbioticsAndWomensHealth): Sphingolipid metabolism
Organism: Brachyspira aalborgi
4 reactions and 10 genes.
The model file names no subsystems; reactions are grouped by the subsystem or pathway that their identifiers have in BiGG, VMH, KEGG or MetaCyc, so a group may be only a fragment of its pathway.
Identifiers like bhp:BHAMNSH16_03735 are KEGG genes, often of other species, which seem to stand in for this genome's matching genes.

reaction | equation | compartment | EC | gene rule | PMID
rxn33707_c: Digalactosylceramide galactohydrolase | Digalactosylceramide + H2O <-> beta D-Galactose + Cerebroside | cytosol | 3.2.1.22 | bhp:BHAMNSH16_03735 or brm:Bmur_0811 | -
rxn06798_c: Sulfatide sulfohydrolase | Sulfatide + H2O <-> Sulfate + H+ + Cerebroside | cytosol | 3.1.6.1, 3.1.6.8 | vir:X953_15095 or sbu:SpiBuddy_0360 | -
rxn15443_c: Acylneuraminyl hydrolase | Cerebroside + 5-acetamido-3,5-dideoxy-D-glycero-beta-D-galacto-non-2-ulopyranosonate <-> GM4 + H2O | cytosol | 3.2.1.18 | bpo:BP951000_0923 or bpw:WESB_2245 or elt:FGE20_10510 or pet:PEIBARAKI_6302 or ada:A5CPEGH6_05410 | -
rxn15402_c: R06099 | LacCer + H2O <-> Glucocerebroside + alpha-D-Galactose | cytosol | 3.2.1.23 | bip:Bint_2264 | -

Genes: bhp:BHAMNSH16_03735, brm:Bmur_0811, bip:Bint_2264, vir:X953_15095, sbu:SpiBuddy_0360, bpo:BP951000_0923, bpw:WESB_2245, elt:FGE20_10510, pet:PEIBARAKI_6302, ada:A5CPEGH6_05410